Thiamine metabolism in Methylocystis bryophila
Subsystem of mbry_add_from_modelseed_3_2 (xinlia/BuildGEM), a genome-scale metabolic model of Methylocystis bryophila. It holds 10 reactions.
The model file names no subsystems; reactions are grouped by the subsystem or pathway that their identifiers have in BiGG, VMH, KEGG or MetaCyc, so a group may be only a fragment of its pathway.

1. glycine oxidase, EC 1.4.3.19
   Glycine -> 2 H+ + Iminoglycine  (cytosol)

2. 1-deoxy-D-xylulose 5-phosphate:thiol sulfurtransferase
   1-deoxy-D-xylulose5-phosphate + Iminoglycine + C15814 -> C15810 + (2R,5Z)-4-methyl-5-[2-(phosphonatooxy)ethylidene]-2,5-dihydro-1,3-thiazole-2-carboxylate + 2 H2O + H+  (cytosol)

3. L-cysteine:[ThiI] sulfurtransferase, EC 2.8.1.7
   C15811 + L-Cysteine -> C15812 + L-Alanine  (cytosol)

4. ATP:4-amino-5-hydroxymethyl-2-methylpyrimidine 5-phosphotransferase, EC 2.7.1.49
   Toxopyrimidine + ATP -> ADP + H+ + 4-Amino-5-phosphomethyl-2-methylpyrimidine  (cytosol)

5. ATP:4-amino-2-methyl-5-phosphomethylpyrimidine phosphotransferase, EC 2.7.4.7
   4-Amino-5-phosphomethyl-2-methylpyrimidine + ATP -> 4-Amino-2-methyl-5-diphosphomethylpyrimidine + ADP  (cytosol)

6. 2-methyl-4-amino-5-hydroxymethylpyrimidine-diphosphate:4-methyl-5-(2-phosphoethyl)-thiazole 2-methyl-4-aminopyridine-5-methenyltransferase, EC 2.5.1.3
   4-Methyl-5--2-phosphoethyl-thiazole + H+ + 4-Amino-2-methyl-5-diphosphomethylpyrimidine -> PPi + Thiamine phosphate  (cytosol)

7. ATP:thiamin-phosphate phosphotransferase, EC 2.7.4.16
   Thiamine phosphate + ATP -> ADP + TPP  (cytosol)

8. thiamine-phosphate diphosphorylase, EC 2.5.1.3
   2-(2-Carboxy-4-methylthiazol-5-yl)ethyl phosphate + 2 H+ + 4-Amino-2-methyl-5-diphosphomethylpyrimidine -> CO2 + PPi + Thiamine phosphate  (cytosol)

9. 1-Deoxy-D-xylulose-5-phosphate pyruvate-lyase (carboxylating), EC 2.2.1.7
   Pyruvate + H+ + Glyceraldehyde3-phosphate -> CO2 + 1-deoxy-D-xylulose5-phosphate  (cytosol)

10. rxn02485
   Toxopyrimidine -> AIR  (cytosol)